A KEGG organism pathway
Organism: Alteromonas sp. Mex14 (Prokaryotes > Bacteria > other Gammaproteobacteria > Alteromonas)
Derived from the reference map by orthology, which does not show that the pathway is active here.
Only part of this genome's gene assignments is listed here.

Reactions:
- 1,2-Diacyl-sn-glycerol => Phosphatidate. ATP + 1,2-Diacyl-sn-glycerol <=> ADP + Phosphatidate (R02240, EC 2.7.1.107). Catalysed by diacylglycerol kinase (ATP): BM527_09795.

Name of this pathway: Glycerolipid metabolism - Alteromonas sp. Mex14
KEGG pathway altm00561
Class: Metabolism > Lipid metabolism
